One subsystem of Path2Models BMID000000140383, a genome-scale metabolic model of Pseudomonas syringae pv. tomato (strain DC3000): 10 reactions and 14 genes.
The model assigns no subsystems; reactions are grouped by the KEGG pathway of their KEGG reaction, so a group may be only a fragment of its pathway. Arrows are two-way because the pipeline did not curate directions.

reaction | equation | compartment | EC | gene rule | PMID
ATP:(R)-glycerate 3-phosphotransferase | H(+) + 3-phospho-D-glycerate + ADP <-> D-glycerate + ATP | intracellular | 2.7.1.31 | PSPTO_RS16970 [PSPTO_3280] | -
D-Glyceraldehyde:NAD+ oxidoreductase | H2O + D-glyceraldehyde + NAD(+) <-> 2 H(+) + NADH(2-) + D-glycerate | intracellular | 1.2.1.3 | exaC [PSPTO_0728] or amaB [PSPTO_1891] or PSPTO_RS18835 [PSPTO_3644] | -
ATP:glycerone phosphotransferase | H(+) + ADP + glycerone phosphate <-> ATP + glycerone | intracellular | 2.7.1.29 | PSPTO_RS14605 [PSPTO_2826] | -
Glycerol:NADP+ oxidoreductase | H(+) + D-glyceraldehyde + NADPH <-> NADP(+) + alditol | intracellular | 1.1.1.1, 1.1.1.2, 1.1.1.21, 1.1.1.72 | PSPTO_RS11340 [PSPTO_2182] | -
ATP:glycerol 3-phosphotransferase | H(+) + sn-glycerol 3-phosphate(2-) + ADP <-> ATP + alditol | intracellular | 2.7.1.30 | PSPTO_RS12495 [PSPTO_2403] or glpK [PSPTO_4168] | -
sn-glycerol-3-phosphate phosphohydrolase | H2O + sn-glycerol 3-phosphate(2-) <-> alditol + phosphate | intracellular | 3.1.3.21 | PSPTO_RS12495 [PSPTO_2403] or glpK [PSPTO_4168] | -
acyl-CoA:1-acyl-sn-glycerol-3-phosphate 2-O-acyltransferase | a 1,2-diacylglycerol-3-phosphate + CoA <-> 1-acyl-sn-glycerol 3-phosphate + acyl-CoA | intracellular | 2.3.1.51 | PSPTO_RS00990 [PSPTO_0187] or PSPTO_RS22570 [PSPTO_4354] | -
acyl-CoA:sn-glycerol-3-phosphate 1-O-acyltransferase | CoA + 1-acyl-sn-glycerol 3-phosphate <-> acyl-CoA + sn-glycerol 3-phosphate(2-) | intracellular | 2.3.1.15 | plsY [PSPTO_0541] or plsB [PSPTO_1520] or plsX [PSPTO_3834] | -
ATP:1,2-diacylglycerol 3-phosphotransferase | H(+) + a 1,2-diacylglycerol-3-phosphate + ADP <-> ATP + 1,2-diacyl-sn-glycerol | intracellular | 2.7.1.107 | PSPTO_RS20885 [PSPTO_4026] | -
1,2-diacyl-sn-glycerol 3-phosphate phosphohydrolase | 1,2-diacyl-sn-glycerol + phosphate <-> a 1,2-diacylglycerol-3-phosphate + H2O | intracellular | 3.1.3.4, 3.1.3.81 | PSPTO_RS20885 [PSPTO_4026] | -

Subsystem: Glycerolipid metabolism